Exchange/demand reaction in Roseburia intestinalis L1-82
Subsystem of AGORA 1.03 Roseburia intestinalis L1-82, a genome-scale metabolic model of Roseburia intestinalis L1-82. It holds 147 reactions and 121 genes.

1. Demand for ATP, Cytosolic
   ATP + H2O → ADP + H+ + phosphate  (cytosol)

2. DNA replication
   → DNA replication  (cytosol)
   Genes: 536231.5.peg.1030 or 536231.5.peg.1192 or 536231.5.peg.1228 or (536231.5.peg.1246 and 536231.5.peg.2335 and 536231.5.peg.2336 and 536231.5.peg.2339 and 536231.5.peg.2340 and 536231.5.peg.2799 and 536231.5.peg.3049 and 536231.5.peg.3494 and 536231.5.peg.3592 and 536231.5.peg.3593) or (536231.5.peg.1690 and 536231.5.peg.1827) or (536231.5.peg.2128 and 536231.5.peg.2274 and 536231.5.peg.2935) or (536231.5.peg.2634 and 536231.5.peg.2635) or (536231.5.peg.3085 and 536231.5.peg.3433 and 536231.5.peg.3579) or 536231.5.peg.3207 or (536231.5.peg.3373 and 536231.5.peg.3495) or 536231.5.peg.340 or (536231.5.peg.437 and 536231.5.peg.444)

3. Protein biosynthesis
   → Protein biosynthesis  (cytosol)
   Genes: 536231.5.peg.1024 or 536231.5.peg.1038 or (536231.5.peg.1083 and 536231.5.peg.1084) or (536231.5.peg.1227 and 536231.5.peg.1229) or 536231.5.peg.1244 or (536231.5.peg.1275 and 536231.5.peg.2137 and 536231.5.peg.2404 and 536231.5.peg.2410 and 536231.5.peg.2412 and 536231.5.peg.2414 and 536231.5.peg.2415 and 536231.5.peg.2416 and 536231.5.peg.2417 and 536231.5.peg.2418 and 536231.5.peg.2419 and 536231.5.peg.2420 and 536231.5.peg.2421 and 536231.5.peg.2422 and 536231.5.peg.2423 and 536231.5.peg.2424 and 536231.5.peg.2425 and 536231.5.peg.2426 and 536231.5.peg.2427 and 536231.5.peg.2428 and 536231.5.peg.2429 and 536231.5.peg.2430 and 536231.5.peg.802) or (536231.5.peg.1292 and 536231.5.peg.1559 and 536231.5.peg.2643 and 536231.5.peg.656 and 536231.5.peg.657) or (536231.5.peg.1740 and 536231.5.peg.2341 and 536231.5.peg.3243 and 536231.5.peg.3386 and 536231.5.peg.3387 and 536231.5.peg.3479 and 536231.5.peg.613) or 536231.5.peg.1808 or 536231.5.peg.185 or (536231.5.peg.2085 and 536231.5.peg.2233 and 536231.5.peg.2580 and 536231.5.peg.2592 and 536231.5.peg.2593 and 536231.5.peg.3038 and 536231.5.peg.3043 and 536231.5.peg.3054 and 536231.5.peg.3307 and 536231.5.peg.3308 and 536231.5.peg.3309 and 536231.5.peg.3480 and 536231.5.peg.3560 and 536231.5.peg.3577 and 536231.5.peg.598 and 536231.5.peg.599 and 536231.5.peg.600 and 536231.5.peg.604) or (536231.5.peg.2398 and 536231.5.peg.2401 and 536231.5.peg.2402 and 536231.5.peg.2764 and 536231.5.peg.2765 and 536231.5.peg.2934 and 536231.5.peg.2985 and 536231.5.peg.3077) or (536231.5.peg.2403 and 536231.5.peg.2411 and 536231.5.peg.2413) or 536231.5.peg.247 or 536231.5.peg.3310 or 536231.5.peg.3535 or 536231.5.peg.426 or (536231.5.peg.726 and 536231.5.peg.729 and 536231.5.peg.730) or (536231.5.peg.853 and 536231.5.peg.855)

4. RNA transcription
   → RNA transcription  (cytosol)
   Genes: 536231.5.peg.1026 and 536231.5.peg.1073 and 536231.5.peg.2342 and 536231.5.peg.2400 and 536231.5.peg.2652 and 536231.5.peg.3039 and 536231.5.peg.3050 and 536231.5.peg.3481 and 536231.5.peg.3482 and 536231.5.peg.3591

Boundary reactions, cytosol, leaves the system: 4-Hydroxy-benzyl alcohol; cardiolipin (tetratetradecanoyl, n-C14:0); cardiolipin (tetrahexadecanoyl, n-C16:0); cardiolipin (tetraoctadecanoyl, n-C18:0); cardiolipin (14-methyl-pentadecanoyl, iso-C16).

Boundary reactions, cytosol, both ways: 4,5-dihydroxy-2,3-pentanedione; Produced biomass.

Boundary reactions, extracellular space, both ways: meso-2,6-Diaminoheptanedioate; chenodeoxycholate; Tyr-194 of apo-glycogenin protein (primer for glycogen synthesis); acetate; acetaldehyde; N-acetyl-D-glucosamine; Adenosylcobalamin; L-alanine; L-alanyl-L-aspartate; L-alanyl-L-glutamine; L-alanyl-L-glutamate; L-alanylglycine; L-alanyl-L-histidine; L-alanyl-L-leucine; L-alanyl-L-threonine; Amylopectin, 900 repeat units; L-arabinose; Arabinoxylan, 30 xyl_D, 18 arab_L, 3 gal, 3 glc_D; Arabinotriose; Arbutin; L-asparagine; L-aspartate(1-); Biotin; butyrate; calcium(2+); Cob(I)alamin; Cob(II)alamin; Cadmium; cellobiose; L-cysteinylglycine; Cholate; Citrate; Chloride; carbon dioxide; Co2+; Cu2+; L-cysteine; Dextrin; glycochenodeoxycholate; 2-deoxy-D-ribose; ethanol; Fe2+; Fe3+; Formate; D-Fructose; Fumarate; D-Galactose; Carob galactomannan, Gal:Man ratio 22/78. 220 gal, 780 man assumed; D-Galacturonate; D-Glucosamine; glycocholate; D-glucose; Konjac glucomannan, MW 77,500 (PMID:17962981), Man:Glc ~ 2:1. -> 286 man, 143 glc_D; D-glucuronate; L-glutamine; L-glutamate(1-); Glycine; Glycyl-L-asparagine; Glycyl-L-aspartate; Glycerol; Gly-Cys; Glycyl-L-glutamine; Glycyl-L-glutamate; glycogen, structure 2 (glycogenin-1,6-{7[1,4-Glc], 4[1,4-Glc]}); glycogen, structure 4 (glycogenin-1,6-{2[1,4-Glc], [1,4-Glc]}); glycogen, structure 5 (glycogenin-2[1,4-Glc]); Glycylleucine; Glycyl-L-methionine; Glycylphenylalanine; Glycylproline; Glycyl-L-tyrosine; proton; Hydrogen; Water; Hexadecanoate (n-C16:0); Hg2+; L-histidine; L-isoleucine; Chicory inulin, 30 monosaccharide units (29 fru, 1 glc) on average; potassium; Kestose (2 fru, 1 glc inulin-type fructo-oligosaccharide); Kestopentaose (4 fru, 1 glc inulin-type fructo-oligosaccharide); Kestotetraose (3 fru, 1 glc inulin-type fructo-oligosaccharide); (R)-lactate; (S)-lactate; L-leucine; L-lysinium(1+); Maltose; Maltohexaose; maltotriose; D-Mannose; mannotriose (beta-1,4); Melibiose; D-Methionine; L-methionine; L-methionyl-L-alanine; L-methionine-R-sulfoxide; L-Methionine Sulfoxide; magnesium; Mn2+; Sodium; Nicotinate; Ammonium; O2; octadecanoate (n-C18:0); Lead; L-phenylalanine; hydrogenphosphate; L-proline; Putrescine; pullulan (n=1200 repeat units, alpha-1,4 and alph-1,6 bounds); Raffinose; D-ribose; Riboflavin; Salicin; L-serine; sulfate; Spermidine; starch, structure 1 (1,6-{7[1,4-Glc], 4[1,4-Glc]}); starch, structure 2 (1,6-{2[1,4-Glc], [1,4-Glc]}); Stachyose; Succinate; Sucrose; Taurine; taurocholate; taurochenodeoxycholate; L-threonine; thiosulfate(2-); tetradecanoate (n-C14:0); L-tyrosine; uracil; Urea; L-valine; aldehydo-D-xylose; Oat spelt xylan, MW 79200 (DOI: 10.1002/masy.200551405) = 528 xyl_D; Zinc.